85962.8 (emmamglass/PATHGENN): Starch and sucrose metabolism
Organism: Helicobacter pylori 26695
4 reactions and 3 genes.
The model file names no subsystems; reactions are grouped by the subsystem or pathway that their identifiers have in BiGG, VMH, KEGG or MetaCyc, so a group may be only a fragment of its pathway.
Identifiers like deo:CAY53_10930 are KEGG genes, often of other species, which seem to stand in for this genome's matching genes.

1. UDP glucuronic epimerase (rxn38824_c), EC 5.1.3.6
   UDPglucuronate <=> UDPgalacturonate  (cytosol)
   Genes: deo:CAY53_10930

2. beta-D-Glucose 1-phosphate 1,6-phosphomutase (rxn01967_c), EC 5.4.2.6
   beta-D-Glucose 1-phosphate <=> beta-D-Glucose 6-phosphate  (cytosol)
   Genes: dds:Ddes_2045

3. Maltose-6'-phosphate 6-phosphoglucohydrolase (rxn15075_c), EC 3.2.1.122
   maltose-6-phosphate + H2O <=> ALPHA-D-GLUCOSE + 6-O-phosphonato-alpha-D-glucopyranose  (cytosol)
   Genes: elp:P12B_c3817

4. Alpha,Alpha-Trehalose-6-Phosphate Phosphoglucohydrolase (rxn15073_c), EC 3.2.1.122
   Trehalose 6-phosphate + H2O <=> ALPHA-D-GLUCOSE + 6-O-phosphonato-alpha-D-glucopyranose  (cytosol)
   Genes: elp:P12B_c3817